Valine, leucine and isoleucine biosynthesis in Isoptericola variabilis (strain 225)
Subsystem of Path2Models BMID000000141307, a genome-scale metabolic model of Isoptericola variabilis (strain 225). It holds 25 reactions and 25 genes.
The model assigns no subsystems; reactions are grouped by the KEGG pathway of their KEGG reaction, so a group may be only a fragment of its pathway. Arrows are two-way because the pipeline did not curate directions.

reaction | equation | compartment | EC | gene rule | PMID
MNXR15483_i: R03898 | H2O + citraconate(2-) <-> D-erythro-3-methylmalate(2-) | intracellular | 4.2.1.35 | Isova_2137 or Isova_2138 | -
MNXR14719_i: (2R,3S)-3-methylmalate:NAD+ oxidoreductase | NADH(2-) + CO(2) + 2-oxobutanoate <-> D-erythro-3-methylmalate(2-) + NAD(+) | intracellular | 1.1.1.85, 1.1.1.n5 | Isova_2178 | -
MNXR3132_i: 3-Isopropylmalate:NAD+ oxidoreductase | H(+) + NADH(2-) + (2S)-2-isopropyl-3-oxosuccinate(2-) <-> NAD(+) + (2R,3S)-3-isopropylmalate(2-) | intracellular | 1.1.1.85 | Isova_2178 or MetaCyc_GI39_2219_MONOMER | -
MNXR3133_i: 3-Isopropylmalate hydro-lyase | (2R,3S)-3-isopropylmalate(2-) <-> 2-isopropylmaleate(2-) + H2O | intracellular | 4.2.1.33 | Isova_2137 or Isova_2138 or MetaCyc_GI39_2175_MONOMER or MetaCyc_GI39_2176_MONOMER | -
MNXR3134_i: 2-Isopropylmalate hydro-lyase | (2S)-2-isopropylmalate(2-) <-> 2-isopropylmaleate(2-) + H2O | intracellular | 4.2.1.33 | Isova_2137 or Isova_2138 or MetaCyc_GI39_2175_MONOMER or MetaCyc_GI39_2176_MONOMER | -
MNXR5732_i: L-leucine:NAD+ oxidoreductase (deaminating) | H(+) + NADH(2-) + NH4(+) + 4-methyl-2-oxopentanoate <-> L-leucine zwitterion + H2O + NAD(+) | intracellular | 1.4.1.9 | Isova_1738 or Isova_2177 | -
MNXR31792_i: L-Leucine:2-oxoglutarate aminotransferase | 4-methyl-2-oxopentanoate + L-glutamate <-> L-leucine zwitterion + 2-oxoglutarate | intracellular | 2.6.1.42, 2.6.1.6, 2.6.1.67 | Isova_1738 or Isova_2177 or MetaCyc_GI39_2218_MONOMER | -
MNXR32586_i: L-Valine:2-oxoglutarate aminotransferase | 3-methyl-2-oxobutanoate + L-glutamate <-> L-valine zwitterion + 2-oxoglutarate | intracellular | 2.6.1.42, 2.6.1.6 | Isova_1738 or Isova_2177 or MetaCyc_GI39_2218_MONOMER | -
MNXR31743_i: L-Isoleucine:2-oxoglutarate aminotransferase | 2-oxoglutarate + L-isoleucine zwitterion <-> (S)-3-methyl-2-oxovalerate + L-glutamate | intracellular | 2.6.1.42, 2.6.1.67 | Isova_1738 or Isova_2177 or MetaCyc_GI39_2218_MONOMER | -
MNXR1536_i: (R)-2,3-Dihydroxy-3-methylpentanoate hydro-lyase | H2O + (S)-3-methyl-2-oxovalerate <-> (2R,3R)-2,3-dihydroxy-3-methylpentanoate | intracellular | 4.2.1.9 | Isova_2187 or Isova_2188 or MetaCyc_GI39_2228_MONOMER or MetaCyc_GI39_2229_MONOMER | -
MNXR15892_i: (R)-2,3-Dihydroxy-3-methylpentanoate:NADP+ oxidoreductase (isomerizing) | H(+) + (R)-3-hydroxy-3-methyl-2-oxopentanoate + NADPH <-> (2R,3R)-2,3-dihydroxy-3-methylpentanoate + NADP(+) | intracellular | 1.1.1.86 | Isova_2181 | -
MNXR15675_i: (R)-2,3-Dihydroxy-3-methylbutanoate:NADP+ oxidoreductase (isomerizing) | H(+) + 3-hydroxy-3-methyl-2-oxobutanoate + NADPH <-> NADP(+) + 2,3-dihydroxy-3-methylbutanoate | intracellular | 1.1.1.86 | Isova_2181 | -
MNXR1535_i: 2,3-Dihydroxy-3-methylbutanoate hydro-lyase | 2,3-dihydroxy-3-methylbutanoate <-> H2O + 3-methyl-2-oxobutanoate | intracellular | 4.2.1.9 | Isova_2187 or Isova_2188 or MetaCyc_GI39_2228_MONOMER or MetaCyc_GI39_2229_MONOMER | -
MNXR3135_i: acetyl-CoA:3-methyl-2-oxobutanoate C-acetyltransferase (thioester-hydrolysing, carboxymethyl-forming) | H2O + acetyl-CoA(4-) + 3-methyl-2-oxobutanoate <-> H(+) + CoA + (2S)-2-isopropylmalate(2-) | intracellular | 2.3.3.13, 4.1.3.12 | Isova_1970 or Isova_2165 or MetaCyc_GI39_2007_MONOMER | -
MNXR5342_i: L-Valine:pyruvate aminotransferase | 3-methyl-2-oxobutanoate + L-alanine zwitterion <-> L-valine zwitterion + pyruvate | intracellular | 2.6.1.66 | Isova_1738 or Isova_2177 | -
MNXR385_i: pyruvate:2-oxobutanoate acetaldehydetransferase (decarboxylating) | H(+) + 2-oxobutanoate + pyruvate <-> (S)-2-hydroxy-2-ethyl-3-oxobutanoate + CO(2) | intracellular | 2.2.1.6, 4.1.3.18 | Isova_2182 or Isova_2183 or MetaCyc_GI39_2223_MONOMER or MetaCyc_GI39_1702_MONOMER or MetaCyc_GI39_2224_MONOMER | -
MNXR15893_i: (S)-2-Aceto-2-hydroxybutanoate:NADP+ oxidoreductase (isomerizing) | (S)-2-hydroxy-2-ethyl-3-oxobutanoate <-> (R)-3-hydroxy-3-methyl-2-oxopentanoate | intracellular | 1.1.1.86, 5.4.99.3 | Isova_2181 | -
MNXR392_i: pyruvate:pyruvate acetaldehydetransferase (decarboxylating) | H(+) + 2 pyruvate <-> CO(2) + 2-acetyllactate | intracellular | 2.2.1.6, 4.1.3.18 | Isova_2182 or Isova_2183 or MetaCyc_GI39_2223_MONOMER or MetaCyc_GI39_1702_MONOMER or MetaCyc_GI39_2224_MONOMER | -
MNXR6714_i: 2-Acetolactate methylmutase | 3-hydroxy-3-methyl-2-oxobutanoate <-> 2-acetyllactate | intracellular | 1.1.1.86, 5.4.99.3 | Isova_2181 | -
MNXR3962_i: R01652 | H(+) + (2S)-2-isopropyl-3-oxosuccinate(2-) <-> CO(2) + 4-methyl-2-oxopentanoate | intracellular | 1.1.1.85 | Isova_2178 | -
MNXR8806_i: R07399 | H2O + acetyl-CoA(4-) + pyruvate <-> H(+) + CoA + D-citramalate(2-) | intracellular | 2.3.1.182 | MetaCyc_GI39_2206_MONOMER | -
MNXR7636_i: (R)-2-Methylmalate hydro-lyase | H2O + citraconate(2-) <-> D-citramalate(2-) | intracellular | 4.2.1.35 | Isova_2137 or Isova_2138 | -
MNXR14818_i: L-Valine:NAD+ oxidoreductase(deaminating) | H(+) + NADH(2-) + NH4(+) + 3-methyl-2-oxobutanoate <-> L-valine zwitterion + H2O + NAD(+) | intracellular | 1.4.1.23, 1.4.1.9 | Isova_1738 or Isova_2177 | -
MNXR14982_i: L-Isoleucine:NAD+ oxidoreductase(deaminating) | H2O + L-isoleucine zwitterion + NAD(+) <-> H(+) + NADH(2-) + NH4(+) + (S)-3-methyl-2-oxovalerate | intracellular | 1.4.1.9 | Isova_1738 or Isova_2177 | -
MNXR5058_i: L-threonine ammonia-lyase (2-oxobutanoate-forming) | NH4(+) + 2-oxobutanoate <-> L-threonine zwitterion | intracellular | 4.3.1.19 | Isova_2467 or MetaCyc_GI39_2512_MONOMER | -

Genes: Isova_2467, MetaCyc_GI39_2512_MONOMER, Isova_1738, Isova_2177, MetaCyc_GI39_2218_MONOMER, Isova_2137, Isova_2138, Isova_2178, Isova_2181, MetaCyc_GI39_2175_MONOMER, MetaCyc_GI39_2176_MONOMER, MetaCyc_GI39_2219_MONOMER, Isova_1970, Isova_2165, MetaCyc_GI39_2007_MONOMER, Isova_2187, Isova_2188, MetaCyc_GI39_2228_MONOMER, MetaCyc_GI39_2229_MONOMER, Isova_2182, Isova_2183, MetaCyc_GI39_2223_MONOMER, MetaCyc_GI39_1702_MONOMER, MetaCyc_GI39_2224_MONOMER, MetaCyc_GI39_2206_MONOMER